Metabolic pathways - Clostridium sp. MD294 (part 3 of 4)
KEGG pathway clod01100
Organism: Clostridium sp. MD294 (Prokaryotes > Bacteria > Clostridia > Clostridium)
Projected from a reference pathway through KEGG orthologs, so not all of it need apply to this organism.
Only part of this genome's gene assignments is listed here.

## Pyrimidine ribonucleotide biosynthesis, UMP => UDP/UTP,CDP/CTP (module M00052, partly present)
Step 3: UTP <=> CTP. ATP + UTP + Ammonia <=> ADP + Orthophosphate + CTP (R00571, EC 6.3.4.2). Catalysed by CTP synthase: pyrG (C820_000737). Alternatively: ATP + UTP + L-Glutamine + H2O <=> ADP + Orthophosphate + CTP + L-Glutamate (R00573, EC 6.3.4.2). Catalysed by CTP synthase: pyrG.
Step 4: CTP <=> CDP. Reaction R00570.

## Isoleucine biosynthesis, pyruvate => 2-oxobutanoate (module M00535, partly present)
Step 1: Pyruvate <=> (R)-2-Methylmalate. Reaction R07399.
Step 2: (R)-2-Methylmalate <=> 2-Methylmaleate. (R)-2-Methylmalate <=> 2-Methylmaleate + H2O (R03896, EC 4.2.1.35). Catalysed by 3-isopropylmalate/(R)-2-methylmalate dehydratase large subunit: dmdA; 3-isopropylmalate/(R)-2-methylmalate dehydratase small subunit: dmdB.
Step 3: 2-Methylmaleate <=> D-erythro-3-Methylmalate. 2-Methylmaleate + H2O <=> D-erythro-3-Methylmalate (R03898, EC 4.2.1.35). Catalysed by 3-isopropylmalate/(R)-2-methylmalate dehydratase large subunit: dmdA; 3-isopropylmalate/(R)-2-methylmalate dehydratase small subunit: dmdB.
Step 4: D-erythro-3-Methylmalate <=> 2-Oxobutanoate. 2-Oxobutanoate + CO2 + NADH + H+ <=> D-erythro-3-Methylmalate + NAD+ (R00994, EC 1.1.1.85). Catalysed by 3-isopropylmalate dehydrogenase: leuB.

## Cysteine biosynthesis, methionine => cysteine (module M00609, partly present)
Step 1: L-Methionine <=> S-Adenosyl-L-methionine. Orthophosphate + Diphosphate + S-Adenosyl-L-methionine <=> ATP + L-Methionine + H2O (R00177, EC 2.5.1.6). Catalysed by S-adenosylmethionine synthetase: metK (C820_001053).
Step 2: S-Adenosyl-L-methionine <=> S-Adenosyl-L-homocysteine. Reaction R10404.
Step 3: S-Adenosyl-L-homocysteine <=> S-Ribosyl-L-homocysteine. S-Adenosyl-L-homocysteine + H2O <=> S-Ribosyl-L-homocysteine + Adenine (R00194, EC 3.2.2.9). Catalysed by adenosylhomocysteine nucleosidase: mtnN (C820_000405).
Step 4: S-Ribosyl-L-homocysteine <=> L-Homocysteine. S-Ribosyl-L-homocysteine <=> (S)-4,5-Dihydroxypentane-2,3-dione + L-Homocysteine (R01291, EC 4.4.1.21). Catalysed by S-ribosylhomocysteine lyase: luxS (C820_002106).
Step 5: L-Homocysteine <=> L-Cystathionine. Reaction R10305.
Step 6: L-Cystathionine <=> L-Cysteine. Reaction R01001.

## Citrate cycle, first carbon oxidation, oxaloacetate => 2-oxoglutarate (module M00010, partly present)
Step 1: Oxaloacetate + Acetyl-CoA <=> Citrate. Citrate + CoA <=> Acetyl-CoA + H2O + Oxaloacetate (R00351, EC 2.3.3.3). Catalysed by citrate (Re)-synthase: C820_001105.
Step 2: Citrate <=> Isocitrate. Reaction R01325 then R01900 or R01324.
Step 3: Isocitrate <=> 2-Oxoglutarate. Isocitrate + NAD+ <=> 2-Oxoglutarate + CO2 + NADH + H+ (R00709, EC 1.1.1.41). Catalysed by isocitrate dehydrogenase (NAD+): hicd (C820_001106).

## Glycogen degradation, glycogen => glucose-6P (module M00855, partly present)
Step 1: Starch <=> D-Glucose 1-phosphate. Starch + Orthophosphate <=> Amylose + D-Glucose 1-phosphate (R02111, EC 2.4.1.1). Catalysed by glycogen phosphorylase: glgP (C820_000301); 4-alpha-glucanotransferase: malQ_1 (C820_000978), malQ_2 (C820_002420).
Step 2: D-Glucose 1-phosphate <=> D-Glucose 6-phosphate (R08639, EC 5.4.2.2). Catalysed by phosphoglucomutase: pgcA (C820_000369).

## Further reactions
Hexanoyl-CoA <=> trans-Hex-2-enoyl-CoA. Hexanoyl-CoA + FAD <=> trans-Hex-2-enoyl-CoA + FADH2 (R04751, EC 1.3.8.1). Catalysed by butyryl-CoA dehydrogenase: bcd_1 (C820_001391), bcd_2 (C820_001680).
Butanoyl-CoA <=> Crotonoyl-CoA. Butanoyl-CoA + FAD <=> FADH2 + Crotonoyl-CoA (R01175, EC 1.3.8.1). Catalysed by butyryl-CoA dehydrogenase: bcd_1, bcd_2.
Crotonoyl-CoA <=> (S)-3-Hydroxybutanoyl-CoA. (S)-3-Hydroxybutanoyl-CoA <=> Crotonoyl-CoA + H2O (R03026, EC 4.2.1.150). Catalysed by short-chain-enoyl-CoA hydratase: crt (C820_002514).
Fumarate <=> (S)-Malate. (S)-Malate <=> Fumarate + H2O (R01082, EC 4.2.1.2). Catalysed by fumarate hydratase subunit alpha: ttdA (C820_000699); fumarate hydratase subunit beta: fumA (C820_000700).
Succinyl-CoA <=> Succinate semialdehyde. Succinyl-CoA + NADPH + H+ <=> Succinate semialdehyde + NADP+ + CoA (R09280, EC 1.2.1.76). Catalysed by succinate-semialdehyde dehydrogenase: sucD (C820_002854).
Acetyl-CoA <=> Pyruvate. 2 Reduced ferredoxin + Acetyl-CoA + CO2 + 2 H+ <=> 2 Oxidized ferredoxin + Pyruvate + CoA (R01196, EC 1.2.7.1, 1.2.7.11). Catalysed by 2-oxoglutarate/2-oxoacid ferredoxin oxidoreductase subunit alpha: padG_1 (C820_001848), padG_2 (C820_002007); 2-oxoglutarate/2-oxoacid ferredoxin oxidoreductase subunit beta: korB_1 (C820_001849), korB_2 (C820_002008); pyruvate-ferredoxin/flavodoxin oxidoreductase: C820_001442.
Acetyl-CoA <=> Pyruvate. Pyruvate + CoA + Oxidized flavodoxin <=> Acetyl-CoA + CO2 + Reduced flavodoxin (R10866, EC 1.2.8.1). Catalysed by pyruvate-ferredoxin/flavodoxin oxidoreductase: C820_001442.
Pyruvate <=> Phosphoenolpyruvate. ATP + Pyruvate + Orthophosphate <=> AMP + Phosphoenolpyruvate + Diphosphate (R00206, EC 2.7.9.1). Catalysed by pyruvate, orthophosphate dikinase: ppdK (C820_000936).
Pyruvate <=> Oxaloacetate. ATP + Pyruvate + HCO3- <=> ADP + Orthophosphate + Oxaloacetate (R00344, EC 6.4.1.1). Catalysed by pyruvate carboxylase: pycA (C820_002104).
Succinyl-CoA <=> 2-Oxoglutarate. 2 Reduced ferredoxin + Succinyl-CoA + CO2 + 2 H+ <=> 2 Oxidized ferredoxin + 2-Oxoglutarate + CoA (R01197, EC 1.2.7.11, 1.2.7.3). Catalysed by 2-oxoglutarate/2-oxoacid ferredoxin oxidoreductase subunit alpha: padG_1, padG_2; 2-oxoglutarate/2-oxoacid ferredoxin oxidoreductase subunit beta: korB_1, korB_2; 2-oxoglutarate ferredoxin oxidoreductase subunit delta: ndhI (C820_001847), rsxB_5 (C820_002006); 2-oxoglutarate ferredoxin oxidoreductase subunit gamma: padE (C820_001850), C820_002009.
2-Oxoglutarate <=> L-Glutamate. L-Glutamate + NADP+ + H2O <=> 2-Oxoglutarate + Ammonia + NADPH + H+ (R00248, EC 1.4.1.13, 1.4.1.3, 1.4.1.4). Catalysed by glutamate dehydrogenase (NAD(P)+): gdhA (C820_001840); glutamate dehydrogenase (NADP+): gdh (C820_001116); glutamate synthase (NADPH) small chain: gltD (C820_000330).
Dihydropteroate <=> Dihydrofolate. ATP + Dihydropteroate + L-Glutamate <=> ADP + Orthophosphate + Dihydrofolate (R02237, EC 6.3.2.12, 6.3.2.17). Catalysed by dihydrofolate synthase / folylpolyglutamate synthase: fpgS (C820_002170).
Dihydrofolate <=> Tetrahydrofolate. Tetrahydrofolate + NAD+ <=> Dihydrofolate + NADH + H+ (R00936, EC 1.5.1.3). Catalysed by dihydrofolate reductase: dfrA (C820_001058).
Dihydrofolate <=> Tetrahydrofolate. Tetrahydrofolate + NADP+ <=> Dihydrofolate + NADPH + H+ (R00939, EC 1.5.1.3). Catalysed by dihydrofolate reductase: dfrA.
5'-Methylthioadenosine <=> 5-Methylthio-D-ribose. 5'-Methylthioadenosine + H2O <=> Adenine + 5-Methylthio-D-ribose (R01401, EC 3.2.2.9). Catalysed by adenosylhomocysteine nucleosidase: mtnN.
5'-Methylthioadenosine <=> S-Methyl-5-thio-D-ribose 1-phosphate. 5'-Methylthioadenosine + Orthophosphate <=> Adenine + S-Methyl-5-thio-D-ribose 1-phosphate (R01402, EC 2.4.2.28). Catalysed by purine-nucleoside/S-methyl-5'-thioadenosine phosphorylase / adenosine deaminase: C820_000411.
S-Methyl-5-thio-D-ribose 1-phosphate <=> S-Methyl-5-thio-D-ribulose 1-phosphate (R04420, EC 5.3.1.23). Catalysed by methylthioribose-1-phosphate isomerase: mri1 (C820_002031).
L-2-Aminoadipate <=> 2-Oxoadipate. L-2-Aminoadipate + 2-Oxoglutarate <=> 2-Oxoadipate + L-Glutamate (R01939, EC 2.6.1.39). Catalysed by 2-aminoadipate transaminase: lysN (C820_000754).
alpha-D-Glucose 6-phosphate <=> beta-D-Glucose 6-phosphate (R02739, EC 5.3.1.9). Catalysed by glucose-6-phosphate isomerase: pgi.
2-Phosphoglycolate <=> Glycolate. 2-Phosphoglycolate + H2O <=> Glycolate + Orthophosphate (R01334, EC 3.1.3.18). Catalysed by phosphoglycolate phosphatase: C820_000374, gph (C820_000838).
Glyoxylate + L-Glutamate <=> 2-Oxoglutarate + Glycine. Glycine + 2-Oxoglutarate <=> Glyoxylate + L-Glutamate (R00372, EC 2.6.1.-). Catalysed by 2-aminoadipate transaminase: lysN.
Glyoxylate <=> Glycine. L-Alanine + Glyoxylate <=> Pyruvate + Glycine (R00369, EC 2.6.1.-). Catalysed by 2-aminoadipate transaminase: lysN.
Uridine <=> alpha-D-Ribose 1-phosphate. Uridine + Orthophosphate <=> Uracil + alpha-D-Ribose 1-phosphate (R01876, EC 2.4.2.2). Catalysed by pyrimidine-nucleoside phosphorylase: pdp (C820_000251).
Guanosine <=> alpha-D-Ribose 1-phosphate. Guanosine + Orthophosphate <=> Guanine + alpha-D-Ribose 1-phosphate (R02147, EC 2.4.2.1). Catalysed by purine-nucleoside phosphorylase: punA (C820_000071); purine-nucleoside/S-methyl-5'-thioadenosine phosphorylase / adenosine deaminase: C820_000411.
Adenylyl-[sulfur-carrier protein] <=> Thiocarboxy-[sulfur-carrier protein]. [Enzyme]-S-sulfanylcysteine + Adenylyl-[sulfur-carrier protein] + Reduced acceptor <=> AMP + Thiocarboxy-[sulfur-carrier protein] + [Enzyme]-cysteine + Acceptor (R07461, EC 2.8.1.4). Catalysed by tRNA uracil 4-sulfurtransferase: thiI (C820_000885).
4-Amino-5-hydroxymethyl-2-methylpyrimidine diphosphate + 2-(2-Carboxy-4-methylthiazol-5-yl)ethyl phosphate <=> Thiamin monophosphate. 4-Amino-5-hydroxymethyl-2-methylpyrimidine diphosphate + 2-(2-Carboxy-4-methylthiazol-5-yl)ethyl phosphate <=> Thiamin monophosphate + Diphosphate + CO2 (R10712, EC 2.5.1.3). Catalysed by thiamine-phosphate pyrophosphorylase: thiE.
N-Succinyl-2-L-amino-6-oxoheptanedioate <=> N-Succinyl-LL-2,6-diaminoheptanedioate. N-Succinyl-LL-2,6-diaminoheptanedioate + 2-Oxoglutarate <=> N-Succinyl-2-L-amino-6-oxoheptanedioate + L-Glutamate (R04475, EC 2.6.1.17). Catalysed by acetylornithine/N-succinyldiaminopimelate aminotransferase: argD.
Nicotinate D-ribonucleotide <=> Deamino-NAD+. ATP + Nicotinate D-ribonucleotide <=> Diphosphate + Deamino-NAD+ (R03005, EC 2.7.7.18). Catalysed by nicotinate-nucleotide adenylyltransferase: nadD_1 (C820_000421).
Deamino-NAD+ <=> NAD+. ATP + Deamino-NAD+ + L-Glutamine + H2O <=> AMP + Diphosphate + NAD+ + L-Glutamate (R00257, EC 6.3.5.1). Catalysed by NAD+ synthase (glutamine-hydrolysing): nadE (C820_001286).
Oxaloacetate <=> L-Aspartate. L-Aspartate + 2-Oxoglutarate <=> Oxaloacetate + L-Glutamate (R00355, EC 2.6.1.1). Catalysed by aspartate aminotransferase: C820_000077; aspartate aminotransferase: aspC.
Anthraniloyl-CoA <=> 2-Methylquinolin-4-ol. Anthraniloyl-CoA + 2 Malonyl-CoA <=> 2-Methylquinolin-4-ol + 3 CO2 + 3 CoA (R12049, EC 2.3.1.-). Catalysed by acyl carrier protein: acpP_1 (C820_000095), acpP_2 (C820_002088).
Indoleglycerol phosphate <=> Indole. Indoleglycerol phosphate <=> Indole + D-Glyceraldehyde 3-phosphate (R02340, EC 4.2.1.20). Catalysed by tryptophan synthase alpha chain: trpA (C820_000639); tryptophan synthase beta chain: trpB_1 (C820_000638); tryptophan synthase beta chain: trpB_2 (C820_000963).
3-Methyl-2-oxobutanoic acid <=> 2-Dehydropantoate. 5,10-Methylenetetrahydrofolate + 3-Methyl-2-oxobutanoic acid + H2O <=> Tetrahydrofolate + 2-Dehydropantoate (R01226, EC 2.1.2.11). Catalysed by 3-methyl-2-oxobutanoate hydroxymethyltransferase: panB (C820_001624).
L-2-Amino-6-oxoheptanedioate <=> meso-2,6-Diaminoheptanedioate. meso-2,6-Diaminoheptanedioate + NADP+ + H2O <=> L-2-Amino-6-oxoheptanedioate + Ammonia + NADPH + H+ (R02755, EC 1.4.1.16). Catalysed by diaminopimelate dehydrogenase: ddh (C820_002050).
5,10-Methylenetetrahydrofolate <=> 5-Methyltetrahydrofolate. 5-Methyltetrahydrofolate + NAD+ <=> 5,10-Methylenetetrahydrofolate + NADH + H+ (R07168, EC 1.5.1.54). Catalysed by methylenetetrahydrofolate reductase (NADH): metF (C820_000670).
2-Oxo-3-hydroxy-4-phosphobutanoate <=> O-Phospho-4-hydroxy-L-threonine. O-Phospho-4-hydroxy-L-threonine + 2-Oxoglutarate <=> 2-Oxo-3-hydroxy-4-phosphobutanoate + L-Glutamate (R05085, EC 2.6.1.52). Catalysed by phosphoserine aminotransferase: serC.
Cadaverine <=> 5-Aminopentanal. Cadaverine + 2-Oxoglutarate <=> 5-Aminopentanal + L-Glutamate (R12214, EC 2.6.1.82). Catalysed by putrescine aminotransferase: patA_3 (C820_002853).
Adenosine <=> Inosine. Adenosine + H2O <=> Inosine + Ammonia (R01560, EC 3.5.4.4). Catalysed by purine-nucleoside/S-methyl-5'-thioadenosine phosphorylase / adenosine deaminase: C820_000411.
Inosine <=> Hypoxanthine. Inosine + Orthophosphate <=> Hypoxanthine + alpha-D-Ribose 1-phosphate (R01863, EC 2.4.2.1). Catalysed by purine-nucleoside phosphorylase: punA; purine-nucleoside/S-methyl-5'-thioadenosine phosphorylase / adenosine deaminase: C820_000411.
Thiamin monophosphate <=> Thiamine. Thiamin monophosphate + H2O <=> Thiamine + Orthophosphate (R02135, EC 3.1.3.100). Catalysed by ribosome biogenesis GTPase / thiamine phosphate phosphatase: rsgA (C820_000114).
Thiamine <=> Thiamin diphosphate. ATP + Thiamine <=> AMP + Thiamin diphosphate (R00619, EC 2.7.6.2). Catalysed by thiamine pyrophosphokinase: thiN (C820_000112).
L-Threonine <=> 2-Oxobutanoate. L-Threonine <=> 2-Oxobutanoate + Ammonia (R00996, EC 4.3.1.19). Catalysed by threonine dehydratase: tdcB (C820_001466).
dUTP <=> dUMP. dUTP + H2O <=> dUMP + Diphosphate (R02100, EC 3.6.1.23). Catalysed by dUTP diphosphatase: dut (C820_000335).
dUMP <=> dTMP. dUMP + 5,10-Methylenetetrahydrofolate <=> Dihydrofolate + dTMP (R02101, EC 2.1.1.45). Catalysed by thymidylate synthase: thyA1 (C820_001057).
Ammonia <=> L-Glutamine. ATP + L-Glutamate + Ammonia <=> ADP + Orthophosphate + L-Glutamine (R00253, EC 6.3.1.2). Catalysed by glutamine synthetase: glnA (C820_002004).
1-(2-Carboxyphenylamino)-1-deoxy-D-ribulose 5-phosphate <=> Indoleglycerol phosphate. 1-(2-Carboxyphenylamino)-1-deoxy-D-ribulose 5-phosphate <=> Indoleglycerol phosphate + CO2 + H2O (R03508, EC 4.1.1.48). Catalysed by indole-3-glycerol phosphate synthase: trpC (C820_000637).
Indoleglycerol phosphate <=> L-Tryptophan. L-Serine + Indoleglycerol phosphate <=> L-Tryptophan + D-Glyceraldehyde 3-phosphate + H2O (R02722, EC 4.2.1.20). Catalysed by tryptophan synthase alpha chain: trpA; tryptophan synthase beta chain: trpB_1; tryptophan synthase beta chain: trpB_2.
(2R)-O-Phospho-3-sulfolactate <=> (2R)-3-Sulfolactate. (2R)-O-Phospho-3-sulfolactate + H2O <=> (2R)-3-Sulfolactate + Orthophosphate (R05789, EC 3.1.3.71). Catalysed by 2-phosphosulfolactate phosphatase: comB (C820_000254).
(R)-Pantoate + beta-Alanine <=> Pantothenate. ATP + (R)-Pantoate + beta-Alanine <=> AMP + Diphosphate + Pantothenate (R02473, EC 6.3.2.1). Catalysed by pantoate--beta-alanine ligase: panC (C820_001623).
Propanoyl-CoA <=> Propenoyl-CoA. Electron-transferring flavoprotein + Propanoyl-CoA <=> Reduced electron-transferring flavoprotein + Propenoyl-CoA (R04432, EC 1.3.8.1). Catalysed by butyryl-CoA dehydrogenase: bcd_1, bcd_2.
L-Ribulose 5-phosphate <=> D-Xylulose 5-phosphate (R05850, EC 5.1.3.4). Catalysed by L-ribulose-5-phosphate 4-epimerase: ulaF (C820_000236).
L-Serine <=> Pyruvate. L-Serine <=> Pyruvate + Ammonia (R00220, EC 4.3.1.17, 4.3.1.19). Catalysed by L-serine dehydratase: sdhB (C820_000667), sdhA (C820_000668); threonine dehydratase: tdcB.
D-Glucose 1-phosphate <=> dTDP-glucose. dTTP + D-Glucose 1-phosphate <=> Diphosphate + dTDP-glucose (R02328, EC 2.7.7.24). Catalysed by glucose-1-phosphate thymidylyltransferase: rmlA (C820_000881).
Decaprenol phosphate + UDP-N-acetyl-D-glucosamine <=> GlcNAc-pyrophosphoryldecaprenol. UDP-N-acetyl-D-glucosamine + Decaprenol phosphate <=> UMP + GlcNAc-pyrophosphoryldecaprenol (R12075, EC 2.7.8.35). Catalysed by UDP-GlcNAc:undecaprenyl-phosphate/decaprenyl-phosphate GlcNAc-1-phosphate transferase: tagO (C820_000743).
S-Adenosyl-L-methionine <=> S-Adenosyl-L-homocysteine. S-Adenosyl-L-methionine + DNA cytosine <=> S-Adenosyl-L-homocysteine + 5-Methylcytosine in DNA (R04858, EC 2.1.1.37). Catalysed by DNA (cytosine-5)-methyltransferase 1: hhaIM (C820_002616).
1-Acyl-sn-glycerol 3-phosphate <=> Phosphatidate. Phosphatidate + CoA <=> 1-Acyl-sn-glycerol 3-phosphate + Acyl-CoA (R02241, EC 2.3.1.51). Catalysed by 1-acyl-sn-glycerol-3-phosphate acyltransferase: C820_000160, plsC (C820_001603).
(S)-1-Pyrroline-5-carboxylate <=> L-Proline. L-Proline + NAD+ <=> (S)-1-Pyrroline-5-carboxylate + NADH + H+ (R01248, EC 1.5.1.2). Catalysed by pyrroline-5-carboxylate reductase: proC.
Ectoine <=> N(alpha)-Acetyl-L-2,4-diaminobutyrate. Ectoine + H2O <=> N(alpha)-Acetyl-L-2,4-diaminobutyrate (R09800, EC 3.5.4.44). Catalysed by ectoine hydrolase: doeA (C820_001842).
4-Aminobutanoate <=> Succinate semialdehyde. 4-Aminobutanoate + 2-Oxoglutarate <=> Succinate semialdehyde + L-Glutamate (R01648, EC 2.6.1.19). Catalysed by 4-aminobutyrate aminotransferase: C820_001014.
alpha-D-Glucose 6-phosphate <=> D-Glucose 1-phosphate. D-Glucose 1-phosphate <=> alpha-D-Glucose 6-phosphate (R00959, EC 5.4.2.2). Catalysed by phosphoglucomutase: pgcA.
Phosphatidate <=> CDP-diacylglycerol. CTP + Phosphatidate <=> Diphosphate + CDP-diacylglycerol (R01799, EC 2.7.7.41). Catalysed by phosphatidate cytidylyltransferase: C820_002373.
L-Arogenate <=> L-Phenylalanine. L-Arogenate <=> L-Phenylalanine + H2O + CO2 (R00691, EC 4.2.1.51). Catalysed by prephenate dehydratase: pheA.
D-Ribose 5-phosphate <=> 5-Phospho-alpha-D-ribose 1-diphosphate. ATP + D-Ribose 5-phosphate <=> AMP + 5-Phospho-alpha-D-ribose 1-diphosphate (R01049, EC 2.7.6.1). Catalysed by ribose-phosphate pyrophosphokinase: prs (C820_000818).
Malonyl-[acyl-carrier protein] + Hexadecanoyl-[acp] <=> 3-Oxostearoyl-[acp]. Hexadecanoyl-[acp] + Malonyl-[acyl-carrier protein] <=> 3-Oxostearoyl-[acp] + Acyl-carrier protein + CO2 (R07762, EC 2.3.1.179). Catalysed by 3-oxoacyl-[acyl-carrier-protein] synthase II: fabF.
3-Oxostearoyl-[acp] <=> (3R)-3-Hydroxyoctadecanoyl-[acyl-carrier protein]. 3-Oxostearoyl-[acp] + NADPH + H+ <=> (3R)-3-Hydroxyoctadecanoyl-[acyl-carrier protein] + NADP+ (R07763, EC 1.1.1.100). Catalysed by 3-oxoacyl-[acyl-carrier protein] reductase: fabG_1, fabG_2.
(3R)-3-Hydroxyoctadecanoyl-[acyl-carrier protein] <=> (2E)-Octadecenoyl-[acp]. (3R)-3-Hydroxyoctadecanoyl-[acyl-carrier protein] <=> (2E)-Octadecenoyl-[acp] + H2O (R07764, EC 2.3.1.-, 4.2.1.-). Catalysed by 3-hydroxyacyl-[acyl-carrier-protein] dehydratase: fabZ.
(2E)-Octadecenoyl-[acp] <=> Octadecanoyl-[acyl-carrier protein]. (2E)-Octadecenoyl-[acp] + NADH + H+ <=> Octadecanoyl-[acyl-carrier protein] + NAD+ (R07765, EC 1.3.1.9). Catalysed by enoyl-[acyl-carrier protein] reductase II: C820_002089.
CoA <=> Acyl-carrier protein. CoA + Apo-[acyl-carrier protein] <=> Adenosine 3',5'-bisphosphate + Acyl-carrier protein (R01625, EC 2.7.8.7). Catalysed by holo-[acyl-carrier protein] synthase: acpS (C820_001354).
3-Oxopropanoate <=> beta-Alanine. beta-Alanine + 2-Oxoglutarate <=> 3-Oxopropanoate + L-Glutamate (R00908, EC 2.6.1.19). Catalysed by 4-aminobutyrate aminotransferase: C820_001014.
Propanoyl-CoA <=> Propanoyl phosphate. Propanoyl-CoA + Orthophosphate <=> Propanoyl phosphate + CoA (R00921, EC 2.3.1.8). Catalysed by phosphate acetyltransferase: pta.
L-Glutamate <=> L-Glutamine. L-Glutamine + H2O <=> L-Glutamate + Ammonia (R00256, EC 6.3.5.5). Catalysed by carbamoyl-phosphate synthase large subunit: carB; carbamoyl-phosphate synthase small subunit: carA_2.
2-Oxoglutaramate <=> 2-Oxoglutarate. 2-Oxoglutaramate + H2O <=> 2-Oxoglutarate + Ammonia (R00269, EC 3.5.1.3). Catalysed by omega-amidase: nit1 (C820_000434).
L-Glutamate <=> D-Glutamate (R00260, EC 5.1.1.3). Catalysed by glutamate racemase: murI (C820_000733).
2-Oxoglutarate <=> L-Glutamate. 2 L-Glutamate + NADP+ <=> L-Glutamine + 2-Oxoglutarate + NADPH + H+ (R00114, EC 1.4.1.13). Catalysed by glutamate synthase (NADPH) small chain: gltD.
2-Oxoglutarate <=> L-Glutamate. L-Glutamate + NAD+ + H2O <=> 2-Oxoglutarate + Ammonia + NADH + H+ (R00243, EC 1.4.1.3). Catalysed by glutamate dehydrogenase (NAD(P)+): gdhA.
(4R)-4-Hydroxy-2-oxoglutarate <=> L-erythro-4-Hydroxyglutamate. L-erythro-4-Hydroxyglutamate + 2-Oxoglutarate <=> (4R)-4-Hydroxy-2-oxoglutarate + L-Glutamate (R05052, EC 2.6.1.1). Catalysed by aspartate aminotransferase: C820_000077; aspartate aminotransferase: aspC.
Glycine <=> L-2-Amino-3-oxobutanoic acid. Acetyl-CoA + Glycine <=> CoA + L-2-Amino-3-oxobutanoic acid (R00371, EC 2.3.1.29). Catalysed by glycine C-acetyltransferase: kbl (C820_000994).
Glycine <=> L-Threonine. L-Threonine <=> Glycine + Acetaldehyde (R00751, EC 4.1.2.48). Catalysed by threonine aldolase: ltaE (C820_000500).
alpha-D-Ribose 1,2-cyclic phosphate 5-phosphate <=> D-Ribose 1,5-bisphosphate. alpha-D-Ribose 1,2-cyclic phosphate 5-phosphate + H2O <=> D-Ribose 1,5-bisphosphate (R10205, EC 3.1.4.55). Catalysed by phosphoribosyl 1,2-cyclic phosphate phosphodiesterase: C820_000609.
(S)-Lactate <=> Lactoyl-CoA. Lactoyl-CoA + Propanoate <=> (S)-Lactate + Propanoyl-CoA (R01449, EC 2.8.3.1). Catalysed by propionate CoA-transferase: carA_1 (C820_001399).
Lactoyl-CoA <=> Propenoyl-CoA. Lactoyl-CoA <=> Propenoyl-CoA + H2O (R02963, EC 4.2.1.54). Catalysed by lactoyl-CoA dehydratase subunit alpha: hadB (C820_001397); lactoyl-CoA dehydratase subunit beta: hadC (C820_001398).
Pyruvate <=> (R)-Lactate. (R)-Lactate + NAD+ <=> Pyruvate + NADH + H+ (R00704, EC 1.1.1.28). Catalysed by D-lactate dehydrogenase: ldhA (C820_000819).
L-Cysteate <=> 3-Sulfopyruvate. L-Cysteate + 2-Oxoglutarate <=> 3-Sulfopyruvate + L-Glutamate (R02433, EC 2.6.1.1). Catalysed by aspartate aminotransferase: C820_000077; aspartate aminotransferase: aspC.
D-Alanine <=> D-Alanyl-D-alanine. ATP + 2 D-Alanine <=> ADP + Orthophosphate + D-Alanyl-D-alanine (R01150, EC 6.3.2.4). Catalysed by D-alanine-D-alanine ligase: ddlA (C820_000734).
3-Sulfinylpyruvate <=> 3-Sulfino-L-alanine. 3-Sulfino-L-alanine + 2-Oxoglutarate <=> 3-Sulfinylpyruvate + L-Glutamate (R02619, EC 2.6.1.1). Catalysed by aspartate aminotransferase: C820_000077; aspartate aminotransferase: aspC.
L-Cysteine + [Enzyme]-cysteine <=> [Enzyme]-S-sulfanylcysteine. [Enzyme]-cysteine + L-Cysteine <=> [Enzyme]-S-sulfanylcysteine + L-Alanine (R07460, EC 2.8.1.7). Catalysed by cysteine desulfurase: iscS_1 (C820_000884), iscS_2 (C820_001675).
Mercaptopyruvate <=> L-Cysteine. L-Cysteine + 2-Oxoglutarate <=> Mercaptopyruvate + Glutamate (R00896, EC 2.6.1.1). Catalysed by aspartate aminotransferase: C820_000077; aspartate aminotransferase: aspC.
Phosphoenolpyruvate <=> Pyruvate. Nucleoside triphosphate + Pyruvate <=> NDP + Phosphoenolpyruvate (R02320, EC 2.7.1.40). Catalysed by pyruvate kinase: pyk.
L-Threonine O-3-phosphate <=> D-1-Aminopropan-2-ol O-phosphate. L-Threonine O-3-phosphate <=> D-1-Aminopropan-2-ol O-phosphate + CO2 (R06530, EC 4.1.1.81). Catalysed by threonine-phosphate decarboxylase: cobD_1 (C820_001341).
5'-Methylthioadenosine <=> 5'-S-Methyl-5'-thioinosine. 5'-Methylthioadenosine + H2O <=> 5'-S-Methyl-5'-thioinosine + Ammonia (R09660, EC 3.5.4.31). Catalysed by 5-methylthioadenosine/S-adenosylhomocysteine deaminase: mtaD (C820_000130).
2-Methylpropanoyl-CoA <=> 2-Methylprop-2-enoyl-CoA. 2-Methylpropanoyl-CoA + Acceptor <=> 2-Methylprop-2-enoyl-CoA + Reduced acceptor (R02661, EC 1.3.8.1). Catalysed by butyryl-CoA dehydrogenase: bcd_1, bcd_2.
Glycerone phosphate <=> Methylglyoxal. Glycerone phosphate <=> Methylglyoxal + Orthophosphate (R01016, EC 4.2.3.3). Catalysed by methylglyoxal synthase: mgsA (C820_001021).
2-Deoxy-5-keto-D-gluconic acid 6-phosphate <=> 2-Deoxy-5-keto-D-gluconic acid. 2-Deoxy-5-keto-D-gluconic acid + ATP <=> 2-Deoxy-5-keto-D-gluconic acid 6-phosphate + ADP (R05661, EC 2.7.1.92). Catalysed by 5-dehydro-2-deoxygluconokinase: iolC (C820_002519).
D-Fructose 6-phosphate <=> D-Fructose 1,6-bisphosphate. Diphosphate + D-Fructose 6-phosphate <=> Orthophosphate + D-Fructose 1,6-bisphosphate (R00764, EC 2.7.1.90). Catalysed by ATP-dependent phosphofructokinase / diphosphate-dependent phosphofructokinase: pfp.
GTP <=> Guanosine 3'-diphosphate 5'-triphosphate. ATP + GTP <=> AMP + Guanosine 3'-diphosphate 5'-triphosphate (R00429, EC 2.7.6.5). Catalysed by GTP diphosphokinase / guanosine-3',5'-bis(diphosphate) 3'-diphosphatase: relA (C820_001585); GTP pyrophosphokinase: C820_000696, C820_002208.
Guanosine 3'-diphosphate 5'-triphosphate <=> Guanosine 3',5'-bis(diphosphate). Guanosine 3'-diphosphate 5'-triphosphate + H2O <=> Guanosine 3',5'-bis(diphosphate) + Orthophosphate (R03409, EC 3.6.1.11, 3.6.1.40). Catalysed by exopolyphosphatase / guanosine-5'-triphosphate,3'-diphosphate pyrophosphatase: ppx1 (C820_002850).
Guanosine 3',5'-bis(diphosphate) <=> GDP. Guanosine 3',5'-bis(diphosphate) + H2O <=> GDP + Diphosphate (R00336, EC 3.1.7.2). Catalysed by GTP diphosphokinase / guanosine-3',5'-bis(diphosphate) 3'-diphosphatase: relA.
GDP <=> GTP. GTP + Pyruvate <=> GDP + Phosphoenolpyruvate (R00430, EC 2.7.1.40). Catalysed by pyruvate kinase: pyk.
Guanine <=> GMP. GMP + Diphosphate <=> Guanine + 5-Phospho-alpha-D-ribose 1-diphosphate (R01229, EC 2.4.2.8). Catalysed by hypoxanthine phosphoribosyltransferase: hpt (C820_000493).
Xanthine <=> Xanthosine 5'-phosphate. Xanthosine 5'-phosphate + Diphosphate <=> Xanthine + 5-Phospho-alpha-D-ribose 1-diphosphate (R02142, EC 2.4.2.8). Catalysed by hypoxanthine phosphoribosyltransferase: hpt.
Xanthosine <=> Xanthine. Xanthosine + Orthophosphate <=> Xanthine + alpha-D-Ribose 1-phosphate (R02297, EC 2.4.2.1). Catalysed by purine-nucleoside phosphorylase: punA.
dGTP <=> dGMP. dGTP + H2O <=> dGMP + Diphosphate (R01855, EC 3.6.1.-). Catalysed by XTP/dITP diphosphohydrolase: rdgB (C820_000284).
Deoxyguanosine <=> Guanine. Deoxyguanosine + Orthophosphate <=> Guanine + 2-Deoxy-D-ribose 1-phosphate (R01969, EC 2.4.2.1). Catalysed by purine-nucleoside phosphorylase: punA.
GTP <=> dGTP. GTP + Formate <=> dGTP + CO2 + H2O (R11633, EC 1.1.98.6). Catalysed by ribonucleoside-triphosphate reductase (formate): nrdD_1 (C820_000333), nrdD_2 (C820_001486).
Dihydrofolate <=> Folate. Dihydrofolate + NAD+ <=> Folate + NADH + H+ (R02235, EC 1.5.1.3). Catalysed by dihydrofolate reductase: dfrA.
Folate <=> Tetrahydrofolate. Tetrahydrofolate + 2 NAD+ <=> Folate + 2 NADH + 2 H+ (R00937, EC 1.5.1.3). Catalysed by dihydrofolate reductase: dfrA.
Folinic acid <=> 5,10-Methenyltetrahydrofolate. ATP + Folinic acid + H+ <=> ADP + Orthophosphate + 5,10-Methenyltetrahydrofolate (R02301, EC 6.3.3.2). Catalysed by 5-formyltetrahydrofolate cyclo-ligase: yqgN (C820_000292).
Tetrahydrofolate <=> 10-Formyltetrahydrofolate. L-Methionyl-tRNA + 10-Formyltetrahydrofolate <=> Tetrahydrofolate + N-Formylmethionyl-tRNA (R03940, EC 2.1.2.9). Catalysed by methionyl-tRNA formyltransferase: fmt (C820_000120).
Tetrahydrofolate <=> 5,10-Methenyltetrahydrofolate. 5'-Phosphoribosylglycinamide + 5,10-Methenyltetrahydrofolate + H2O <=> 5'-Phosphoribosyl-N-formylglycinamide + Tetrahydrofolate (R04326, EC 2.1.2.2). Catalysed by phosphoribosylglycinamide formyltransferase 1: purN.
Folate <=> Tetrahydrofolate. Tetrahydrofolate + 2 NADP+ <=> Folate + 2 NADPH + 2 H+ (R00940, EC 1.5.1.3). Catalysed by dihydrofolate reductase: dfrA.
Dihydrofolate <=> Folate. Dihydrofolate + NADP+ <=> Folate + NADPH + H+ (R02236, EC 1.5.1.3). Catalysed by dihydrofolate reductase: dfrA.
L-Methionine <=> Methanethiol. O-Acetyl-L-homoserine + Methanethiol <=> L-Methionine + Acetate (R00651, EC 2.5.1.49). Catalysed by O-acetylhomoserine (thiol)-lyase: C820_000656.
Adenosine <=> Adenine. Adenosine + Orthophosphate <=> Adenine + alpha-D-Ribose 1-phosphate (R01561, EC 2.4.2.1). Catalysed by purine-nucleoside phosphorylase: punA; purine-nucleoside/S-methyl-5'-thioadenosine phosphorylase / adenosine deaminase: C820_000411.
AMP <=> Adenine. AMP + Diphosphate <=> Adenine + 5-Phospho-alpha-D-ribose 1-diphosphate (R00190, EC 2.4.2.7). Catalysed by adenine phosphoribosyltransferase: apt (C820_001381).
dATP <=> dADP. dATP + Pyruvate <=> dADP + Phosphoenolpyruvate (R01138, EC 2.7.1.40). Catalysed by pyruvate kinase: pyk.
dADP <=> dAMP. ATP + dAMP <=> ADP + dADP (R01547, EC 2.7.4.3). Catalysed by adenylate kinase: adk.
Deoxyadenosine <=> Adenine. Deoxyadenosine + Orthophosphate <=> Adenine + 2-Deoxy-D-ribose 1-phosphate (R02557, EC 2.4.2.1). Catalysed by purine-nucleoside phosphorylase: punA.
ATP <=> dATP. ATP + Formate <=> dATP + CO2 + H2O (R11634, EC 1.1.98.6). Catalysed by ribonucleoside-triphosphate reductase (formate): nrdD_1, nrdD_2.
Cob(I)yrinate a,c diamide <=> Adenosyl cobyrinate a,c diamide. Cob(I)yrinate a,c diamide + ATP <=> Adenosyl cobyrinate a,c diamide + Triphosphate (R05220, EC 2.5.1.17). Catalysed by cob(I)alamin adenosyltransferase: C820_000086, cobO_2.
1-(5'-Phosphoribosyl)-5-amino-4-imidazolecarboxamide <=> 5-Amino-4-imidazolecarboxyamide. 1-(5'-Phosphoribosyl)-5-amino-4-imidazolecarboxamide + Diphosphate <=> 5-Amino-4-imidazolecarboxyamide + 5-Phospho-alpha-D-ribose 1-diphosphate (R04378, EC 2.4.2.7). Catalysed by adenine phosphoribosyltransferase: apt.
Hypoxanthine <=> Deoxyinosine. Deoxyinosine + Orthophosphate <=> Hypoxanthine + 2-Deoxy-D-ribose 1-phosphate (R02748, EC 2.4.2.1). Catalysed by purine-nucleoside phosphorylase: punA.
IMP <=> Hypoxanthine. IMP + Diphosphate <=> Hypoxanthine + 5-Phospho-alpha-D-ribose 1-diphosphate (R01132, EC 2.4.2.8). Catalysed by hypoxanthine phosphoribosyltransferase: hpt.
Dimethylallyl diphosphate <=> tRNA containing 6-isopentenyladenosine. Dimethylallyl diphosphate + tRNA adenine <=> Diphosphate + tRNA containing 6-isopentenyladenosine (R01122, EC 2.5.1.75). Catalysed by tRNA dimethylallyltransferase: miaA (C820_001739).
D-Fructose <=> D-Fructose 6-phosphate. ATP + D-Fructose <=> ADP + D-Fructose 6-phosphate (R00760, EC 2.7.1.4). Catalysed by fructokinase: scrK (C820_001622).
D-Fructose 1-phosphate <=> Glycerone phosphate. D-Fructose 1-phosphate <=> Glycerone phosphate + D-Glyceraldehyde (R02568, EC 4.1.2.13). Catalysed by fructose-bisphosphate aldolase, class II: fba, fbaA.
D-Fructose 1-phosphate <=> D-Fructose 1,6-bisphosphate. ATP + D-Fructose 1-phosphate <=> ADP + D-Fructose 1,6-bisphosphate (R13203, EC 2.7.1.56). Catalysed by 1-phosphofructokinase: lacC (C820_002266).
D-Fructose <=> D-Fructose 1-phosphate. Protein N(pi)-phospho-L-histidine + D-Fructose <=> Protein histidine + D-Fructose 1-phosphate (R03232, EC 2.7.1.202). Catalysed by fructose PTS system EIIBC or EIIC component: fruA (C820_002267).
alpha-D-Glucose <=> beta-D-Glucose (R01602, EC 5.1.3.3). Catalysed by aldose 1-epimerase: mro.
beta-D-Glucose <=> beta-D-Glucose 6-phosphate. ATP + beta-D-Glucose <=> ADP + beta-D-Glucose 6-phosphate (R01600, EC 2.7.1.2). Catalysed by glucokinase: glkA.
alpha-D-Glucose 6-phosphate <=> alpha-D-Glucose. Protein N(pi)-phospho-L-histidine + D-Glucose <=> Protein histidine + alpha-D-Glucose 6-phosphate (R02738, EC 2.7.1.199). Catalysed by glucose PTS system EIICBA or EIICB component: ptsG (C820_002179).
CTP <=> CMP. CTP + H2O <=> CMP + Diphosphate (R00515, EC 3.6.1.-). Catalysed by nucleoside triphosphate pyrophosphatase: maf (C820_001030).
Cytidine <=> Uridine. Cytidine + H2O <=> Uridine + Ammonia (R01878, EC 3.5.4.5). Catalysed by cytidine deaminase: cdd (C820_000927).
Cytidine <=> Cytosine. Cytidine + Orthophosphate <=> Cytosine + alpha-D-Ribose 1-phosphate (R02296, EC 2.4.2.2). Catalysed by pyrimidine-nucleoside phosphorylase: pdp.
CMP <=> Cytidine. ATP + Cytidine <=> ADP + CMP (R00513, EC 2.7.1.48). Catalysed by uridine kinase: udk (C820_000386).
CMP <=> Cytidine. UTP + Cytidine <=> UDP + CMP (R00516). Catalysed by uridine kinase: udk.
CMP <=> Cytidine. GTP + Cytidine <=> GDP + CMP (R00517, EC 2.7.1.48). Catalysed by uridine kinase: udk.
CMP <=> Cytidine. dATP + Cytidine <=> dADP + CMP (R01548). Catalysed by uridine kinase: udk.
CMP <=> Cytidine. dGTP + Cytidine <=> dGDP + CMP (R02091). Catalysed by uridine kinase: udk.
CMP <=> Cytidine. dCTP + Cytidine <=> dCDP + CMP (R02371). Catalysed by uridine kinase: udk.
CMP <=> Cytidine. dUTP + Cytidine <=> dUDP + CMP (R02372). Catalysed by uridine kinase: udk.
CDP <=> CMP. ATP + CMP <=> ADP + CDP (R00512, EC 2.7.4.25). Catalysed by CMP/dCMP kinase: cmk_3 (C820_001602).
dUMP <=> dCMP. dCMP + H2O <=> dUMP + Ammonia (R01663, EC 3.5.4.12). Catalysed by dCMP deaminase: tadA_2 (C820_001182).
dUTP <=> UTP. UTP + Formate <=> dUTP + CO2 + H2O (R11635, EC 1.1.98.6). Catalysed by ribonucleoside-triphosphate reductase (formate): nrdD_1, nrdD_2.
